Organism: Bacteroides oleiciplenus
Category: Metabolite Pathway / Metabolic
Propagated by homology from SMP0653534

Description
The metabolism of 1-Acyl-sn-glycero-3-phosphoethanolamine compounds represents a tightly coordinated sequence of biosynthetic and degradative processes that connect lipid metabolism with central carbon pathways such as glycolysis. The pathway typically begins with the formation of glycerol 3-phosphate, generated through the NADPH-dependent reduction of dihydroxyacetone phosphate (DHAP) by glycerol-3-phosphate dehydrogenase, linking the lipid pathway to glycolytic intermediates. This glycerol 3-phosphate then serves as a foundational scaffold for phospholipid biosynthesis. In the first acylation step, glycerol-3-phosphate acyltransferase transfers an acyl group from a corresponding acyl-CoA (such as lauroyl-, myristoyl-, or palmitoyl-CoA) to the sn-1 position, producing a lysophosphatidic acid (LysoPA) species. A second acyl chain, typically unsaturated, is added at the sn-2 position by 1-acylglycerol-3-phosphate O-acyltransferase, forming a fully acylated phosphatidic acid (PA). This PA is then activated by CDP-diglyceride synthetase using cytidine triphosphate (CTP) to yield CDP-diacylglycerol (CDP-DG), a key intermediate in the biosynthesis of phospholipids. Through the action of phosphatidylserine synthase, L-serine is incorporated to form phosphatidylserine (PS), which is subsequently decarboxylated by phosphatidylserine decarboxylase to produce phosphatidylethanolamine (PE). This PE can then undergo N-acylation of its ethanolamine headgroup, catalyzed by phospholipase A1, which transfers an additional acyl group (often saturated) from an acyl-CoA to form 1-Acyl-sn-glycero-3-phosphoethanolamine (N-acyl-PE). At this point, the N-acyl-PE molecule may function as a membrane-associated signaling or structural lipid. However, it can also be routed back into central metabolism. Glycerophosphoryl diester phosphodiesterase hydrolyzes the compound to yield 1-acyl-sn-glycerol 3-phosphate, ethanolamine, and a proton. The liberated ethanolamine is further catabolized by ethanolamine ammonia-lyase, which converts it into acetaldehyde and ammonia. Acetaldehyde is then oxidized by acetaldehyde dehydrogenase in the presence of NAD⁺ and Coenzyme A to form acetyl-CoA, a core metabolic intermediate that feeds directly into the TCA cycle or glycolysis via the acetyl-CoA.

Pathway: 2-Acyl-sn-glycero-3-phosphoglycerol (N-C14:1) metabolism (SMP0685059)